AGORA2 Salmonella enterica subsp enterica serovar Typhimurium str STm8: Cell wall biosynthesis
Organism: Salmonella enterica subsp enterica serovar Typhimurium str STm8
38 reactions and 41 genes.

reaction | equation | compartment | EC | gene rule | PMID
CDPEAS: R07384 | CMP + 2 proton + Plasmenylethanolamine <=> 1-Alkenyl-2-acylglycerol + CDP-ethanolamine(1-) | cytosol | - | B576_RS33395 or WP_000964141.1 | -
ETHAAL: Ethanolamine ammonia-lyase | Ethanolamine => Acetaldehyde + Ammonium | cytosol | 4.3.1.7 | (WP_000769990.1 or B576_RS49045) or (WP_000372335.1 or B576_RS49040) or (WP_000423763.1 or B576_RS49770) | -
ETHAP: Ethanolamine phosphorylase | Ethanolamine + hydrogenphosphate => (2-Aminoethyl)phosphonate + Hydrogen peroxide | cytosol | 4.99.1.- | B576_RS43065 or B576_RS45510 | -
G1PACT: glucosamine-1-phosphate N-acetyltransferase | Acetyl-CoA + D-Glucosamine 1-phosphate => N-Acetyl-D-glucosamine 1-phosphate + Coenzyme A + proton | cytosol | 2.3.1.157 | 1218148.3.3988_5_4.peg | -
GLNSP1: glutamine synthetase (uaaAgld) | ATP + Ammonium + Undecaprenyl-diphospho-N-acetylmuramoyl-(N-acetylglucosamine)-L-alanyl-D-glutamyl-L-lysyl-D-alanyl-D-alanine => ADP + proton + hydrogenphosphate + Undecaprenyl-diphospho-N-acetylmuramoyl-(N-acetylglucosamine)-L-alanyl-D-glutaminyl-L-lysyl-D-alanyl-D-alanine | cytosol | 6.3.1.2 | B576_RS44735 | -
HDG3PACT: Hexadecanoyl(palmitoyl)-glycerol-3-phosphate O-acyltransferase | Glycerol 3-phosphate + fa6coa,Iso-C16:0 CoA Isohexadecanoyl-CoA <=> 1-hexadecanoyl-sn-glycerol 3-phosphate + Coenzyme A | cytosol | - | (WP_001272784.1 or B576_RS34735) or (B576_RS30865 and B576_RS32605) | -
PGAMT: phosphoglucosamine mutase | D-Glucosamine 1-phosphate <=> D-Glucosamine 6-phosphate | cytosol | 5.4.2.10 | WP_000071169.1 or B576_RS33035 | -
SGAT: Stearoyl-glycerol-3-phosphate O-acyltransferase | Glycerol 3-phosphate + Stearoyl-CoA (n-C18:0CoA) => 1-octadecanoyl-sn-glycerol 3-phosphate + Coenzyme A | cytosol | - | (B576_RS34735 or WP_001272784.1) or (B576_RS30865 and B576_RS32605) | -
TDG3PACT: Tetradecanoyl-CoA(myristoyl)-glycerol-3-phosphate O-acyltransferase | Glycerol 3-phosphate + Tetradecanoyl-CoA (n-C14:0CoA) <=> 1-tetradecanoyl-sn-glycerol 3-phosphate + Coenzyme A | cytosol | - | (B576_RS34735 or WP_001272784.1) or (B576_RS30865 and B576_RS32605) | -
TDPAGTA: dTDP-4-amino-4,6-dideoxy-D-glucose transaminase | dTDP-4-dehydro-6-deoxy-alpha-D-glucose(2-) + L-glutamate => 2-Oxoglutarate + dTDP-4-amino-4,6-dideoxy-D-galactose | cytosol | 2.6.1.59 | B576_RS39020 | -
TDPADGAT: dTDP-4-amino-4,6-dideoxy-D-glucose acetyltransferase | Acetyl-CoA + dTDP-4-amino-4,6-dideoxy-D-galactose => Coenzyme A + dTDP-4-acetamido-4,6-dideoxy-D-galactose + proton | cytosol | 2.3.1.210 | B576_RS39015 | -
TDPDRE: DTDP-4-Dehydrorhamnose 3, 5-Epimerase | dTDP-4-dehydro-6-deoxy-alpha-D-glucose(2-) => dTDP-4-dehydro-6-deoxy-L-mannose(2-) | cytosol | 5.1.3.13 | B576_RS43400 or WP_001519907.1 | -
TECA5S140: myristoyl-lipoteichoic acid synthesis (n=24), linked, N-acetylglucosamine substituted | Myristoyllipoteichoic acid (n=24), linked, unsubstituted + 24 UDP-N-acetyl-alpha-D-glucosamine(2-) <=> 24 proton + Myristoyllipoteichoic acid (n=24), linked, N-acetyl-D-glucosamine + 24 UDP | cytosol | 2.7.8.- | B576_RS38985 | -
TECA5S160: palmitoyl-lipoteichoic acid synthesis (n=24), linked, N-acetylglucosamine substituted | Palmitoyllipoteichoic acid (n=24), linked, unsubstituted + 24 UDP-N-acetyl-alpha-D-glucosamine(2-) <=> 24 proton + Palmitoyllipoteichoic acid (n=24), linked, N-acetyl-D-glucosamine + 24 UDP | cytosol | 2.7.8.- | B576_RS38985 | -
TECA5S180: stearoyl-lipoteichoic acid synthesis (n=24), linked, N-acetylglucosamine substituted | Stearoyllipoteichoic acid (n=24), linked, unsubstituted + 24 UDP-N-acetyl-alpha-D-glucosamine(2-) <=> 24 proton + Stearoyllipoteichoic acid (n=24), linked, N-acetyl-D-glucosamine + 24 UDP | cytosol | 2.7.8.- | B576_RS38985 | -
TECA5SAI15: anteisopentadecanoyl-lipoteichoic acid synthesis (n=24), linked, N-acetylglucosamine substituted | Anteisopentadecanoyllipoteichoic acid (n=24), linked, unsubstituted + 24 UDP-N-acetyl-alpha-D-glucosamine(2-) <=> Anteisopentadecanoyllipoteichoic acid (n=24), linked, N-acetyl-D-glucosamine + 24 proton + 24 UDP | cytosol | 2.7.8.- | B576_RS38985 | -
TECA5SAI17: anteisoheptadecanoyl-lipoteichoic acid synthesis (n=24), linked, N-acetylglucosamine substituted | Anteisoheptadecanoyllipoteichoic acid (n=24), linked, unsubstituted + 24 UDP-N-acetyl-alpha-D-glucosamine(2-) <=> Anteisoheptadecanoyllipoteichoic acid (n=24), linked, N-acetyl-D-glucosamine + 24 proton + 24 UDP | cytosol | 2.7.8.- | B576_RS38985 | -
TECA5SI14: isotetradecanoyl-lipoteichoic acid synthesis (n=24), linked, N-acetylglucosamine substituted | Isotetradecanoyllipoteichoic acid (n=24), linked, unsubstituted + 24 UDP-N-acetyl-alpha-D-glucosamine(2-) <=> 24 proton + Isotetradecanoyllipoteichoic acid (n=24), linked, N-acetyl-D-glucosamine + 24 UDP | cytosol | 2.7.8.- | B576_RS38985 | -
TECA5SI15: isopentadecanoyl-lipoteichoic acid synthesis (n=24), linked, N-acetylglucosamine substituted | Isopentadecanoyllipoteichoic acid (n=24), linked, unsubstituted + 24 UDP-N-acetyl-alpha-D-glucosamine(2-) <=> 24 proton + Isopentadecanoyllipoteichoic acid (n=24), linked, N-acetyl-D-glucosamine + 24 UDP | cytosol | 2.7.8.- | B576_RS38985 | -
TECA5SI16: isohexadecanoyl-lipoteichoic acid synthesis (n=24), linked, N-acetylglucosamine substituted | Isohexadecanoyllipoteichoic acid (n=24), linked, unsubstituted + 24 UDP-N-acetyl-alpha-D-glucosamine(2-) <=> 24 proton + Isohexadecanoyllipoteichoic acid (n=24), linked, N-acetyl-D-glucosamine + 24 UDP | cytosol | 2.7.8.- | B576_RS38985 | -
TECA5SI17: isoheptadecanoyl-lipoteichoic acid synthesis (n=24), linked, N-acetylglucosamine substituted | Isoheptadecanoyllipoteichoic acid (n=24), linked, unsubstituted + 24 UDP-N-acetyl-alpha-D-glucosamine(2-) <=> 24 proton + Isoheptadecanoyllipoteichoic acid (n=24), linked, N-acetyl-D-glucosamine + 24 UDP | cytosol | 2.7.8.- | B576_RS38985 | -
UAPGR: UDP-N-acetylenolpyruvoylglucosamine reductase | proton + Nicotinamide adenine dinucleotide phosphate - reduced + UDP-N-acetyl-3-O-(1-carboxyvinyl)-D-glucosamine => Nicotinamide adenine dinucleotide phosphate + UDP-N-acetylmuramate | cytosol | 1.1.1.158 | B576_RS44070 or WP_000149795.1 | -
UAMAS: UDP-N-acetylmuramoyl-L-alanine synthetase | L-alanine + ATP + UDP-N-acetylmuramate => ADP + proton + hydrogenphosphate + UDP-N-acetylmuramoyl-L-alanine | cytosol | 6.3.2.8 | B576_RS33415 or (WP_000919233.1 or WP_000167222.1) | -
UAMAGS: UDP-N-acetylmuramoyl-L-alanyl-D-glutamate synthetase | ATP + D-Glutamate + UDP-N-acetylmuramoyl-L-alanine => ADP + proton + hydrogenphosphate + UDP-N-acetylmuramoyl-L-alanyl-D-glutamate | cytosol | 6.3.2.9 | B576_RS33400 | -
AMAGLL: UDP-N-acetylmuramoyl-L-alanyl-D-glutamate:L-lysine ligase | ATP + L-lysine + UDP-N-acetylmuramoyl-L-alanyl-D-glutamate <=> ADP + proton + hydrogenphosphate + UDP-N-acetylmuramoyl-L-alanyl-alpha-D-glutamyl-L-lysine | cytosol | - | WP_001520956.1 or B576_RS31885 | -
UAAGDS: UDP-N-acetylmuramoyl-L-alanyl-D-glutamyl-meso-2,6-diaminopimelate synthetase | meso-2,6-Diaminoheptanedioate + ATP + UDP-N-acetylmuramoyl-L-alanyl-D-glutamate => ADP + proton + hydrogenphosphate + UDP-N-acetylmuramoyl-L-alanyl-D-gamma-glutamyl-meso-2,6-diaminopimelate | cytosol | 6.3.2.13 | B576_RS33385 | -
UGMDDS: UDP-N-acetylmuramoyl-L-alanyl-D-glutamyl-meso-2,6-diaminopimeloyl-D-alanyl-D-alanine synthetase | D-Alanyl-D-alanine + ATP + UDP-N-acetylmuramoyl-L-alanyl-D-gamma-glutamyl-meso-2,6-diaminopimelate => ADP + proton + hydrogenphosphate + UDP-N-acetylmuramoyl-L-alanyl-D-glutamyl-meso-2,6-diaminopimeloyl-D-alanyl-D-alanine | cytosol | 6.3.2.15 | - | -
PAPPT3: phospho-N-acetylmuramoyl-pentapeptide-transferase (meso-2,6-diaminopimelate) | Undecaprenyl phosphate + UDP-N-acetylmuramoyl-L-alanyl-D-glutamyl-meso-2,6-diaminopimeloyl-D-alanyl-D-alanine => Undecaprenyl-diphospho-N-acetylmuramoyl-L-alanyl-D-glutamyl-meso-2,6-diaminopimeloyl-D-alanyl-D-alanine + UMP | cytosol | 2.7.8.13 | B576_RS33395 or WP_000964141.1 | -
UAGPT3: UDP-N-acetylglucosamine-N-acetylmuramyl-(pentapeptide)pyrophosphoryl-undecaprenol N-acetylglucosamine transferase | UDP-N-acetyl-alpha-D-glucosamine(2-) + Undecaprenyl-diphospho-N-acetylmuramoyl-L-alanyl-D-glutamyl-meso-2,6-diaminopimeloyl-D-alanyl-D-alanine => proton + Undecaprenyl-diphospho-N-acetylmuramoyl-(N-acetylglucosamine)-L-ala-D-glu-meso-2,6-diaminopimeloyl-D-ala-D-ala + UDP | cytosol | 2.4.1.227 | B576_RS33410 or WP_000016613.1 | -
GLNSP3: glutamine synthetase (uaagmda) | ATP + Ammonium + Undecaprenyl-diphospho-N-acetylmuramoyl-(N-acetylglucosamine)-L-ala-D-glu-meso-2,6-diaminopimeloyl-D-ala-D-ala => ADP + proton + hydrogenphosphate + Undecaprenyl-diphospho-N-acetylmuramoyl-(N-acetylglucosamine)-L-alanyl-D-glutaminyl-meso-2,6-diaminopimeloyl-D-alanyl-D-alanine | cytosol | 6.3.1.2 | B576_RS44735 | -
PEPGLY: Peptidoglycan subunit synthesis | Peptidoglycan polymer (n-1 subunits) + proton + Undecaprenyl-diphospho-N-acetylmuramoyl-(N-acetylglucosamine)-L-ala-D-glu-meso-2,6-diaminopimeloyl-D-ala-D-ala => Peptidoglycan polymer (n subunits) + Carbon dioxide + Undecaprenyl diphosphate | cytosol | - | B576_RS38815 or B576_RS33720 | -
UDCPDP: undecaprenyl-diphosphatase | Water + Undecaprenyl diphosphate => proton + hydrogenphosphate + Undecaprenyl phosphate | cytosol | 3.6.1.27 | WP_001738110.1 or WP_001281933.1 or B576_RS32595 | -
ACGAMT: UDP-N-acetylglucosamine:undecaprenylphosphate N-acetylglucosamine -1-phosphate transferase | UDP-N-acetyl-alpha-D-glucosamine(2-) + Undecaprenyl phosphate => UMP + Undecaprenyl diphospho N-acetyl-glucosamine | cytosol | 2.7.8.33 | B576_RS38985 | -
PAPPT2: phospho-N-acetylmuramoyl-pentapeptide-transferase (gamma-glutamate) | UDP-N-acetylmuramoyl-L-alanyl-gamma-D-glutamyl-L-lysyl-D-alanyl-D-alanine + Undecaprenyl phosphate => Undecaprenyl-diphospho-N-acetylmuramoyl-L-alanyl-gamma-D-glutamyl-L-lysyl-D-alanyl-D-alanine + UMP | cytosol | 2.7.8.13 | WP_000964141.1 or B576_RS33395 | -
UAGPT2: UDP-N-acetylglucosamine-N-acetylmuramyl-(pentapeptide)pyrophosphoryl-undecaprenol N-acetylglucosamine transferase | Undecaprenyl-diphospho-N-acetylmuramoyl-L-alanyl-gamma-D-glutamyl-L-lysyl-D-alanyl-D-alanine + UDP-N-acetyl-alpha-D-glucosamine(2-) => proton + Undecaprenyl-diphospho-N-acetylmuramoyl-(N-acetylglucosamine)-L-alanyl-gamma-D-glutamyl-L-lysyl-D-alanyl-D-alanine + UDP | cytosol | 2.4.1.227 | B576_RS33410 or WP_000016613.1 | -
GLNSP2: glutamine synthetase (uaaGgla) | ATP + Ammonium + Undecaprenyl-diphospho-N-acetylmuramoyl-(N-acetylglucosamine)-L-alanyl-gamma-D-glutamyl-L-lysyl-D-alanyl-D-alanine => ADP + proton + hydrogenphosphate + Undecaprenyl-diphospho-N-acetylmuramoyl-(N-acetylglucosamine)-L-alanyl-D-isoglutaminyl-L-lysyl-D-alanyl-D-alanine | cytosol | 6.3.1.2 | B576_RS44735 | -
UDCPDPS: Undecaprenyl diphosphate synthase | Farnesyl diphosphate + 8 Isopentenyl diphosphate => 8 Diphosphate + Undecaprenyl diphosphate | cytosol | 2.5.1.31 | B576_RS33875 | -
URFGTT | 2-Octaprenyl-6-methoxy-1,4-benzoquinone + S-Adenosyl-L-methionine => 2-Octaprenyl-3-methyl-6-methoxy-1,4-benzoquinone + S-Adenosyl-L-homocysteine + proton | cytosol | 2.1.1.- | 1218148.3.4084_13.peg | -

Genes: B576_RS38985, WP_001520956.1, B576_RS31885, B576_RS33395, WP_000964141.1, WP_000769990.1, B576_RS49045, WP_000372335.1, B576_RS49040, WP_000423763.1, B576_RS49770, B576_RS43065, B576_RS45510, 1218148.3.3988_5_4.peg, B576_RS44735, WP_001272784.1, B576_RS34735, B576_RS30865, B576_RS32605, B576_RS38815, B576_RS33720, WP_000071169.1, B576_RS33035, B576_RS39015, B576_RS39020, B576_RS43400, WP_001519907.1, B576_RS33385, B576_RS33410, WP_000016613.1, B576_RS33400, B576_RS33415, WP_000919233.1, WP_000167222.1, B576_RS44070, WP_000149795.1, WP_001738110.1, WP_001281933.1, B576_RS32595, B576_RS33875, 1218148.3.4084_13.peg